Transport, Inner Membrane in Salmonella enterica subsp. enterica serovar Typhimurium str. LT2
Subsystem of salty-1119-2201-3+ (johnmay/metingear), a genome-scale metabolic model of Salmonella enterica subsp. enterica serovar Typhimurium str. LT2. It holds 7 reactions and 1 gene.

1. Pyridoxal transport
   Pyridoxal [periplasm] => Pyridoxal [cytosol]

2. Pyrdoxine transport
   Pyridoxine [periplasm] => Pyridoxine [cytosol]

3. hexanoate transport via proton symport, reversible (periplasm)
   H [periplasm] + Hexanoate-n-C60 [periplasm] <=> H [cytosol] + Hexanoate-n-C60 [cytosol]

4. 4-hydroxy-L-threonine transport
   H [periplasm] + 4-Hydroxy-L-threonine [periplasm] <=> H [cytosol] + 4-Hydroxy-L-threonine [cytosol]
   Genes: tdcC

5. L-gulonate transport
   H [periplasm] + L-gulonate [periplasm] <=> H [cytosol] + L-gulonate [cytosol]

6. 1-deoxy-d-xyluose transport
   H [periplasm] + 1-deoxy-D-xylulose [periplasm] => H [cytosol] + 1-deoxy-D-xylulose [cytosol]

7. Formamide transport
   Formamide [cytosol] <=> Formamide [periplasm]